Galactose metabolism in Enterococcus faecalis ERV62
Subsystem of AGORA2 Enterococcus faecalis ERV62, a genome-scale metabolic model of Enterococcus faecalis ERV62, version 2.01. It holds 10 reactions and 19 genes.

- 2-Dehydro-3-deoxy-D-galactonate 6-phosphate ⇌ Glyceraldehyde 3-phosphate + Pyruvate in the cytosol. 2-dehydro-3-deoxy-6-phosphogalactonate aldolase (EC 4.1.2.21), encoded by HMPREF1335_RS13550 or WP_002372599.1.
- D-Tagatose 1,6-biphosphate ⇌ Dihydroxyacetone phosphate + Glyceraldehyde 3-phosphate in the cytosol. Tagatose-bisphosphate aldolase (EC 4.1.2.40), encoded by HMPREF1335_RS08005 or HMPREF1335_RS19110.
- 6-Phospho-D-galactose ⇌ D-Tagatose 6-phosphate in the cytosol. galactose-6-phosphate isomerase (EC 5.3.1.26), encoded by HMPREF1335_RS10020 or HMPREF1335_RS10025.
- 3-Ketolactose + Water ⇌ 3-Keto-beta-D-galactose + beta D-glucose in the cytosol. 3-Ketolactose galactohydrolase, encoded by WP_033591986.1 or HMPREF1335_RS07995.
- Water + Lactose → D-Galactose + D-glucose in the cytosol. b-galactosidase (EC 3.2.1.23), encoded by (WP_033591986.1 or HMPREF1335_RS07995) or (WP_033591986.1 or HMPREF1335_RS07995).
- ATP + D-Galactose → ADP + D-galactopyranose 1-phosphate + proton in the cytosol. Galactokinase (EC 2.7.1.6), encoded by HMPREF1335_RS16725 or WP_002382071.1.
- D-galactopyranose 1-phosphate + proton + UTP ⇌ Diphosphate + UDP-D-galactose(2-) in the cytosol. Galactose-1-Phosphate Uridylyltransferase (EC 2.7.7.10, 2.7.7.64), encoded by HMPREF1335_RS04085 or WP_025187501.1 or WP_002415968.1 or HMPREF1335_RS11115.
- UDPglucose ⇌ UDP-D-galactose(2-) in the cytosol. UDPglucose 4-Epimerase (EC 5.1.3.2), encoded by HMPREF1335_RS05330 or HMPREF1335_RS17930 or HMPREF1335_RS05590.
- D-galactopyranose 1-phosphate + UDPglucose ⇌ D-Glucose 1-phosphate + UDP-D-galactose(2-) in the cytosol. UDPglucose-Hexose-1-Phosphate Uridylyltransferase (EC 2.7.7.12), no gene assigned.
- D-Glucose 1-phosphate + proton + UTP ⇌ Diphosphate + UDPglucose in the cytosol. UTP-Glucose-1-Phosphate Uridylyltransferase (EC 2.7.7.9), encoded by WP_002357314.1 or HMPREF1335_RS07720.

Genes: HMPREF1335_RS13550, WP_002372599.1, HMPREF1335_RS10020, HMPREF1335_RS10025, HMPREF1335_RS16725, WP_002382071.1, HMPREF1335_RS04085, WP_025187501.1, WP_002415968.1, HMPREF1335_RS11115, WP_002357314.1, HMPREF1335_RS07720, WP_033591986.1, HMPREF1335_RS07995, HMPREF1335_RS08005, HMPREF1335_RS19110, HMPREF1335_RS05330, HMPREF1335_RS17930, HMPREF1335_RS05590